A KEGG organism pathway
Organism: Nonlabens ulvanivorans (Prokaryotes > Bacteria > Bacteroidota > Nonlabens)
Projected from a reference pathway through KEGG orthologs, so not all of it need apply to this organism.
Only part of this genome's gene assignments is listed here.

[Reaction sequence 1]
Step 1: D-Ribulose 5-phosphate => D-Arabinose 5-phosphate. D-Arabinose 5-phosphate <=> D-Ribulose 5-phosphate (R01530, EC 5.3.1.13). Catalysed by arabinose-5-phosphate isomerase: R1T42_01595.
Step 2: D-Arabinose 5-phosphate => 3-Deoxy-D-manno-octulosonate 8-phosphate. 3-Deoxy-D-manno-octulosonate 8-phosphate + Orthophosphate <=> Phosphoenolpyruvate + D-Arabinose 5-phosphate + H2O (R03254, EC 2.5.1.55). Catalysed by 2-dehydro-3-deoxyphosphooctonate aldolase (KDO 8-P synthase): kdsA (R1T42_07860).
Step 3: 3-Deoxy-D-manno-octulosonate 8-phosphate => 3-Deoxy-D-manno-octulosonate. 3-Deoxy-D-manno-octulosonate 8-phosphate + H2O <=> 3-Deoxy-D-manno-octulosonate + Orthophosphate (R03350, EC 3.1.3.45). Catalysed by 3-deoxy-D-manno-octulosonate 8-phosphate phosphatase (KDO 8-P phosphatase): R1T42_04445.
Step 4: 3-Deoxy-D-manno-octulosonate => CMP-3-deoxy-D-manno-octulosonate. CTP + 3-Deoxy-D-manno-octulosonate <=> Diphosphate + CMP-3-deoxy-D-manno-octulosonate (R03351, EC 2.7.7.38). Catalysed by 3-deoxy-manno-octulosonate cytidylyltransferase (CMP-KDO synthetase): kdsB (R1T42_05565).

[Reaction sequence 2]
Step 1: D-Glucose 1-phosphate => dTDP-glucose. dTTP + D-Glucose 1-phosphate <=> Diphosphate + dTDP-glucose (R02328, EC 2.7.7.24). Catalysed by glucose-1-phosphate thymidylyltransferase: R1T42_11370, rfbA (R1T42_12005).
Step 2: dTDP-glucose => dTDP-4-oxo-6-deoxy-D-glucose. dTDP-glucose <=> dTDP-4-oxo-6-deoxy-D-glucose + H2O (R06513, EC 4.2.1.46). Catalysed by dTDP-glucose 4,6-dehydratase: rfbB (R1T42_12000), R1T42_12080.
Step 3: dTDP-4-oxo-6-deoxy-D-glucose <=> dTDP-4-dehydro-beta-L-rhamnose (R06514, EC 5.1.3.13). Catalysed by dTDP-4-dehydrorhamnose 3,5-epimerase: rfbC (R1T42_12010).
Step 4: dTDP-4-dehydro-beta-L-rhamnose => dTDP-L-rhamnose. dTDP-L-rhamnose + NADP+ <=> dTDP-4-dehydro-beta-L-rhamnose + NADPH + H+ (R02777, EC 1.1.1.133). Catalysed by dTDP-4-dehydrorhamnose reductase: rfbD (R1T42_12015).

[Reaction sequence 3]
Step 1: UDP-N-acetyl-alpha-D-glucosamine => UDP-N-acetyl-2-amino-2-deoxy-D-glucuronate. UDP-N-acetyl-alpha-D-glucosamine + 2 NAD+ + H2O <=> UDP-N-acetyl-2-amino-2-deoxy-D-glucuronate + 2 NADH + 2 H+ (R00421, EC 1.1.1.136). Catalysed by UDP-N-acetyl-D-glucosamine/UDP-N-acetyl-D-galactosamine dehydrogenase: R1T42_06115.
Step 2: UDP-N-acetyl-2-amino-2-deoxy-D-glucuronate <=> UDP-N-acetyl-D-galactosaminuronic acid (R08706, EC 5.1.3.45). Catalysed by UDP-N-acetylglucosamine/UDP-N-acetyl-alpha-D-glucosaminouronate 4-epimerase: R1T42_06120.
Step 3: From the substrate of step 1: UDP-N-acetyl-alpha-D-glucosamine <=> UDP-N-acetyl-D-galactosamine (R00418, EC 5.1.3.7). Catalysed by UDP-N-acetylglucosamine/UDP-N-acetyl-alpha-D-glucosaminouronate 4-epimerase: R1T42_06120.
Step 4: UDP-N-acetyl-D-galactosamine => UDP-N-acetyl-D-galactosaminuronic acid. UDP-N-acetyl-D-galactosamine + 2 NAD+ + H2O <=> UDP-N-acetyl-D-galactosaminuronic acid + 2 NADH + 2 H+ (R06894, EC 1.1.1.-). Catalysed by UDP-N-acetyl-D-glucosamine/UDP-N-acetyl-D-galactosamine dehydrogenase: R1T42_06115.

[Reaction sequence 4]
Step 1: D-Fructose 6-phosphate <=> D-Mannose 6-phosphate. D-Mannose 6-phosphate <=> D-Fructose 6-phosphate (R00772, EC 5.3.1.8). Catalysed by mannose-6-phosphate isomerase: R1T42_00050.
Step 2: D-Mannose 6-phosphate <=> D-Mannose 1-phosphate (R01818, EC 5.4.2.8). Catalysed by phosphomannomutase: glmM (R1T42_04950).
Step 3: D-Mannose 1-phosphate => GDP-mannose. GTP + D-Mannose 1-phosphate <=> Diphosphate + GDP-mannose (R00885, EC 2.7.7.13). Catalysed by mannose-1-phosphate guanylyltransferase: R1T42_06245.

[Reaction sequence 5]
Step 1: GDP-mannose => GDP-4-dehydro-6-deoxy-D-mannose. GDP-mannose <=> GDP-4-dehydro-6-deoxy-D-mannose + H2O (R00888, EC 4.2.1.47). Catalysed by GDPmannose 4,6-dehydratase: gmd (R1T42_12020).
Step 2: GDP-4-dehydro-6-deoxy-D-mannose => GDP-L-fucose. GDP-L-fucose + NADP+ <=> GDP-4-dehydro-6-deoxy-D-mannose + NADPH + H+ (R05692, EC 1.1.1.271). Catalysed by GDP-L-fucose synthase: R1T42_12025.

[Reaction sequence 6 (genes listed for only part of it)]
Step 1: D-Fructose 6-phosphate => D-Glucosamine 6-phosphate. L-Glutamine + D-Fructose 6-phosphate <=> L-Glutamate + D-Glucosamine 6-phosphate (R00768, EC 2.6.1.16). Catalysed by glutamine---fructose-6-phosphate transaminase (isomerizing): glmS (R1T42_11225).
Step 2: D-Glucosamine 6-phosphate => alpha-D-Glucosamine 1-phosphate. Reaction R02060.
Step 3: alpha-D-Glucosamine 1-phosphate => N-Acetyl-alpha-D-glucosamine 1-phosphate. Reaction R05332.
Step 4: N-Acetyl-alpha-D-glucosamine 1-phosphate => UDP-N-acetyl-alpha-D-glucosamine. Reaction R00416.
Step 5: UDP-N-acetyl-alpha-D-glucosamine => UDP-N-acetyl-3-(1-carboxyvinyl)-D-glucosamine. Phosphoenolpyruvate + UDP-N-acetyl-alpha-D-glucosamine <=> UDP-N-acetyl-3-(1-carboxyvinyl)-D-glucosamine + Orthophosphate (R00660, EC 2.5.1.7). Catalysed by UDP-N-acetylglucosamine 1-carboxyvinyltransferase: murA (R1T42_05245).
Step 6: UDP-N-acetyl-3-(1-carboxyvinyl)-D-glucosamine => UDP-N-acetylmuramate. UDP-N-acetylmuramate + NAD+ <=> UDP-N-acetyl-3-(1-carboxyvinyl)-D-glucosamine + NADH + H+ (R03191, EC 1.3.1.98). Catalysed by UDP-N-acetylmuramate dehydrogenase: murB (R1T42_08595). Alternatively: UDP-N-acetylmuramate + NADP+ <=> UDP-N-acetyl-3-(1-carboxyvinyl)-D-glucosamine + NADPH + H+ (R03192, EC 1.3.1.98). Catalysed by UDP-N-acetylmuramate dehydrogenase: murB.

[Further reactions]
* UDP-N-acetyl-alpha-D-glucosamine => UDP-2-acetamido-2,6-dideoxy-beta-L-arabino-hexos-4-ulose. UDP-N-acetyl-alpha-D-glucosamine <=> UDP-2-acetamido-2,6-dideoxy-beta-L-arabino-hexos-4-ulose + H2O (R09697, EC 4.2.1.115). Catalysed by UDP-N-acetylglucosamine 4,6-dehydratase: pseB (R1T42_06105).
* 2,4-Bis(acetamido)-2,4,6-trideoxy-beta-L-altropyranose => Pseudaminic acid. 2,4-Bis(acetamido)-2,4,6-trideoxy-beta-L-altropyranose + Phosphoenolpyruvate + H2O <=> Pseudaminic acid + Orthophosphate (R09841, EC 2.5.1.97). Catalysed by pseudaminic acid synthase: pseI (R1T42_06075).
* UDP-2-acetamido-2-deoxy-alpha-D-ribo-hex-3-uluronate => UDP-2-acetamido-3-amino-2,3-dideoxy-alpha-D-glucuronate. UDP-2-acetamido-2-deoxy-alpha-D-ribo-hex-3-uluronate + L-Glutamate <=> UDP-2-acetamido-3-amino-2,3-dideoxy-alpha-D-glucuronate + 2-Oxoglutarate (R10141, EC 2.6.1.98). Catalysed by UDP-2-acetamido-2-deoxy-ribo-hexuluronate aminotransferase: R1T42_10675.
* 1,6-Anhydro-N-acetyl-beta-muramate => N-Acetylmuramic acid 6-phosphate. ATP + 1,6-Anhydro-N-acetyl-beta-muramate + H2O <=> ADP + N-Acetylmuramic acid 6-phosphate (R12755, EC 2.7.1.170). Catalysed by anhydro-N-acetylmuramic acid kinase: R1T42_09440.
* alpha-D-Glucose 6-phosphate => D-Glucose 1-phosphate. D-Glucose 1-phosphate <=> alpha-D-Glucose 6-phosphate (R00959, EC 5.4.2.2). Catalysed by phosphoglucomutase: R1T42_03265.
* UDP-glucose => UDP-glucuronate. UDP-glucose + H2O + 2 NAD+ <=> UDP-glucuronate + 2 NADH + 2 H+ (R00286, EC 1.1.1.22). Catalysed by UDPglucose 6-dehydrogenase: R1T42_06110.
* UDP-N-acetyl-alpha-D-glucosamine <=> UDP-N-acetyl-D-mannosamine (R00420, EC 5.1.3.14). Catalysed by UDP-N-acetylglucosamine 2-epimerase (non-hydrolysing): wecB (R1T42_01370).
* UDP-glucose <=> UDP-alpha-D-galactose (R00291, EC 5.1.3.2). Catalysed by UDP-glucose 4-epimerase: galE (R1T42_09400).
* alpha-D-Glucose 6-phosphate <=> D-Fructose 6-phosphate (R13199, EC 5.3.1.9). Catalysed by glucose-6-phosphate isomerase: pgi (R1T42_13165).

Name of this pathway: Biosynthesis of nucleotide sugars - Nonlabens ulvanivorans
KEGG pathway nul01250
Class: Pathway map

[Modules complete in this genome]
* CMP-KDO biosynthesis, ribulose-5P => CMP-KDO (M00063)
* dTDP-L-Rha biosynthesis, Glc-1P => dTDP-L-Rha (M00793)
* GDP-L-Fuc biosynthesis, GDP-Man => GDP-L-Fuc (M01016)
* UDP-GalNAcA biosynthesis, UDP-GlcNAc => UDP-GalNAcA (M01036)
* GDP-Man biosynthesis, Fru-6P => GDP-Man (M01000)
